# Carbon metabolism - Mesomycoplasma hyorhinis GDL-1
KEGG pathway mhh01200
Organism: Mesomycoplasma hyorhinis GDL-1 (Prokaryotes > Bacteria > Mycoplasmatota > Mesomycoplasma)
Derived from the reference map by orthology, which does not show that the pathway is active here.
Class: Pathway map

Glycolysis (Embden-Meyerhof pathway), glucose => pyruvate (module M00001, complete in this genome)
Step 1: alpha-D-Glucose => alpha-D-Glucose 6-phosphate. ATP + alpha-D-Glucose <=> ADP + alpha-D-Glucose 6-phosphate (R01786, EC 2.7.1.2). Catalysed by glucokinase: MYM_0174.
Step 2: alpha-D-Glucose 6-phosphate <=> D-Fructose 6-phosphate (R13199, EC 5.3.1.9). Catalysed by glucose-6-phosphate isomerase: pgi (MYM_0635), MYM_0636.
Step 3: D-Fructose 6-phosphate => D-Fructose 1,6-bisphosphate. ATP + D-Fructose 6-phosphate <=> ADP + D-Fructose 1,6-bisphosphate (R00756, EC 2.7.1.11). Catalysed by 6-phosphofructokinase 1: pfkA (MYM_0585).
Step 4: D-Fructose 1,6-bisphosphate <=> Glycerone phosphate + D-Glyceraldehyde 3-phosphate (R01068, EC 4.1.2.13). Catalysed by fructose-bisphosphate aldolase, class II: fba (MYM_0096).
Step 5: Glycerone phosphate <=> D-Glyceraldehyde 3-phosphate. D-Glyceraldehyde 3-phosphate <=> Glycerone phosphate (R01015, EC 5.3.1.1). Catalysed by triosephosphate isomerase (TIM): tpiA (MYM_0166).
Step 6: D-Glyceraldehyde 3-phosphate <=> 3-Phospho-D-glyceroyl phosphate. D-Glyceraldehyde 3-phosphate + Orthophosphate + NAD+ <=> 3-Phospho-D-glyceroyl phosphate + NADH + H+ (R01061, EC 1.2.1.12). Catalysed by glyceraldehyde 3-phosphate dehydrogenase (phosphorylating): gap (MYM_0671).
Step 7: 3-Phospho-D-glyceroyl phosphate <=> 3-Phospho-D-glycerate. ATP + 3-Phospho-D-glycerate <=> ADP + 3-Phospho-D-glyceroyl phosphate (R01512, EC 2.7.2.3). Catalysed by phosphoglycerate kinase: pgk (MYM_0459).
Step 8: 3-Phospho-D-glycerate <=> 2-Phospho-D-glycerate. 2-Phospho-D-glycerate <=> 3-Phospho-D-glycerate (R01518, EC 5.4.2.12). Catalysed by 2,3-bisphosphoglycerate-independent phosphoglycerate mutase: gpmI (MYM_0644).
Step 9: 2-Phospho-D-glycerate <=> Phosphoenolpyruvate. 2-Phospho-D-glycerate <=> Phosphoenolpyruvate + H2O (R00658, EC 4.2.1.11). Catalysed by enolase 1/2/3: eno (MYM_0497).
Step 10: Phosphoenolpyruvate => Pyruvate. ATP + Pyruvate <=> ADP + Phosphoenolpyruvate (R00200, EC 2.7.1.40). Catalysed by pyruvate kinase: pyk (MYM_0534).

Phosphate acetyltransferase-acetate kinase pathway, acetyl-CoA => acetate (module M00579, complete in this genome)
Step 1: Acetyl-CoA <=> Acetyl phosphate. Acetyl-CoA + Orthophosphate <=> CoA + Acetyl phosphate (R00230, EC 2.3.1.8). Catalysed by phosphate acetyltransferase: pta (MYM_0281).
Step 2: Acetyl phosphate <=> Acetate. ATP + Acetate <=> ADP + Acetyl phosphate (R00315, EC 2.7.2.1). Catalysed by acetate kinase: ackA (MYM_0280).

Reductive pentose phosphate cycle (Calvin cycle) (module M00165, partly present)
Step 1: CO2 + D-Ribulose 1,5-bisphosphate => 3-Phospho-D-glycerate. Reaction R00024. No gene is listed for this step.
Step 2: 3-Phospho-D-glycerate <=> 3-Phospho-D-glyceroyl phosphate. Reaction R01512 (pgk), as in step 7 of module M00001.
Step 3: 3-Phospho-D-glyceroyl phosphate <=> D-Glyceraldehyde 3-phosphate. Reaction R01061 (gap), as in step 6 of module M00001.
Step 4: D-Glyceraldehyde 3-phosphate <=> Glycerone phosphate. Reaction R01015 (tpiA), as in step 5 of module M00001.
Step 5: D-Glyceraldehyde 3-phosphate + Glycerone phosphate <=> D-Fructose 1,6-bisphosphate. Reaction R01068 (fba), as in step 4 of module M00001.
Step 6: D-Fructose 1,6-bisphosphate => D-Fructose 6-phosphate. Reaction R00762. No gene is listed for this step.
Step 7: D-Fructose 6-phosphate + D-Glyceraldehyde 3-phosphate <=> D-Erythrose 4-phosphate + D-Xylulose 5-phosphate (R01067, EC 2.2.1.1). Catalysed by transketolase: tkt (MYM_0220).
Step 8: D-Erythrose 4-phosphate + Glycerone phosphate => Sedoheptulose 1,7-bisphosphate. Sedoheptulose 1,7-bisphosphate <=> Glycerone phosphate + D-Erythrose 4-phosphate (R01829, EC 4.1.2.13). Catalysed by fructose-bisphosphate aldolase, class II: fba.
Step 9: From the product of step 7: D-Erythrose 4-phosphate + D-Fructose 6-phosphate <=> Sedoheptulose 7-phosphate + D-Glyceraldehyde 3-phosphate. Reaction R08575. No gene is listed for this step.
Step 10: From the product of step 8: Sedoheptulose 1,7-bisphosphate => Sedoheptulose 7-phosphate. Reaction R01845. No gene is listed for this step.
Step 11: Sedoheptulose 7-phosphate + D-Glyceraldehyde 3-phosphate <=> D-Ribose 5-phosphate + D-Xylulose 5-phosphate (R01641, EC 2.2.1.1). Catalysed by transketolase: tkt.
Step 12: D-Ribose 5-phosphate <=> D-Ribulose 5-phosphate (R01056, EC 5.3.1.6). Catalysed by ribose 5-phosphate isomerase B: rpiB (MYM_0696).
Step 13: From the product of step 11: D-Xylulose 5-phosphate <=> D-Ribulose 5-phosphate. D-Ribulose 5-phosphate <=> D-Xylulose 5-phosphate (R01529, EC 5.1.3.1). Catalysed by ribulose-phosphate 3-epimerase: rpe (MYM_0438).
Step 14: D-Ribulose 5-phosphate => D-Ribulose 1,5-bisphosphate. Reaction R01523. No gene is listed for this step.

Further reactions
Glycine => L-Serine. 5,10-Methylenetetrahydrofolate + Glycine + H2O <=> Tetrahydrofolate + L-Serine (R00945, EC 2.1.2.1). Catalysed by glycine hydroxymethyltransferase: glyA (MYM_0168).
Glycine => Ammonia. Glycine + Tetrahydrofolate + NAD+ <=> 5,10-Methylenetetrahydrofolate + Ammonia + CO2 + NADH + H+ (R01221, EC 1.4.1.27). Catalysed by dihydrolipoyl dehydrogenase: MYM_0009, pdhD (MYM_0543).
Dihydrolipoylprotein => Lipoylprotein. Dihydrolipoylprotein + NAD+ <=> Lipoylprotein + NADH + H+ (R03815, EC 1.8.1.4). Catalysed by dihydrolipoyl dehydrogenase: MYM_0009, pdhD.
D-Ribose 5-phosphate <=> 5-Phospho-alpha-D-ribose 1-diphosphate. ATP + D-Ribose 5-phosphate <=> AMP + 5-Phospho-alpha-D-ribose 1-diphosphate (R01049, EC 2.7.6.1). Catalysed by ribose-phosphate pyrophosphokinase: prs (MYM_0119).
Pyruvate => Acetyl-CoA. Pyruvate + CoA + NAD+ <=> Acetyl-CoA + CO2 + NADH + H+ (R00209, EC 1.2.1.104). Catalysed by pyruvate dehydrogenase E1 component subunit alpha: pdhA (MYM_0546); pyruvate dehydrogenase E1 component subunit beta: pdhB (MYM_0545); dihydrolipoyl dehydrogenase: MYM_0009, pdhD; pyruvate dehydrogenase E2 component (dihydrolipoyllysine-residue acetyltransferase): pdhC (MYM_0544).
2-Oxoglutarate => Succinyl-CoA. 2-Oxoglutarate + CoA + NAD+ <=> Succinyl-CoA + CO2 + NADH + H+ (R08549, EC 1.2.1.105). Catalysed by dihydrolipoyl dehydrogenase: MYM_0009, pdhD.
alpha-D-Glucose 6-phosphate <=> beta-D-Fructose 6-phosphate (R02740, EC 5.3.1.9). Catalysed by glucose-6-phosphate isomerase: pgi, MYM_0636.

Modules complete in this genome
Glycolysis, core module involving three-carbon compounds (M00002)
PRPP biosynthesis, ribose-5P => PRPP (M00005)
Glycolysis (Embden-Meyerhof pathway), glucose => pyruvate (M00001)
Phosphate acetyltransferase-acetate kinase pathway, acetyl-CoA => acetate (M00579)
Pyruvate oxidation, pyruvate => acetyl-CoA (M00307)
